Nucleotide Salvage Pathway in an organism or community that the file does not name
Subsystem of Caulo (uditakankananonononono/mega27-02-virtual-cell), a genome-scale metabolic model of an organism or community that the file does not name. It holds 84 reactions and 67 genes.
The model file names no subsystems; reactions are grouped by the subsystem or pathway that their identifiers have in BiGG, VMH, KEGG or MetaCyc, so a group may be only a fragment of its pathway.

- AMP + ATP <-> 2 ADP in the cytosol. Adenylate kinase (EC 2.7.4.3), encoded by CCNA_01327. Rhea 12973, 12974; KEGG R00127; MetaNetX MNXR95450.
- AMP + GTP <-> ADP + GDP in the cytosol. Adentylate kinase (GTP) (EC 2.7.4.10, 2.7.4.4), encoded by CCNA_01327. Rhea 29863, 29864; MetaNetX MNXR95452.
- ATP -> CAMP + Diphosphate in the cytosol. Adenylate cyclase (EC 4.6.1.1), encoded by CCNA_01134. Rhea 15389, 15390; KEGG R00089; MetaNetX MNXR95444.
- CAMP + H2O -> AMP + H+ in the cytosol. 3',5'-cyclic-nucleotide phosphodiesterase (EC 3.1.4.17, 3.1.4.53), encoded by CCNA_00089 or CCNA_03459. Rhea 25277, 25278; KEGG R00191; MetaNetX MNXR95886.
- ADPribose + H2O -> AMP + 2 H+ + Alpha-D-Ribose 5-phosphate in the cytosol. ADPribose diphosphatase (EC 3.6.1.13), encoded by CCNA_01623 or CCNA_02735 or CCNA_03493. MetaNetX MNXR95480.
- AMP + H2O -> Adenine + Alpha-D-Ribose 5-phosphate in the cytosol. AMP nucleosidase (EC 3.2.2.4), encoded by CCNA_00265. MetaNetX MNXR95827.
- Adenine + H2O + H+ -> Hypoxanthine + Ammonium in the cytosol. Adenine deaminase (EC 3.5.4.2), encoded by CCNA_00302 or CCNA_03284. Rhea 23688, 23689; KEGG R01244; MetaNetX MNXR95443.
- H2O + Hypoxanthine + NAD+ -> H+ + NADH + Xanthine in the cytosol. Hypoxanthine dehydrogenase (EC 1.17.1.4), encoded by CCNA_02353 or CCNA_02702 or CCNA_03692 or (CCNA_02701 and CCNA_02702). Rhea 24670, 24671; KEGG R01768; MetaNetX MNXR100747.
- H2O + NAD+ + Xanthine -> H+ + NADH + Urate in the cytosol. Xanthine dehydrogenase (EC 1.17.1.4), encoded by CCNA_02353 or CCNA_02702 or CCNA_03692 or (CCNA_02701 and CCNA_02702). Rhea 16669, 16670; KEGG R02103; MetaNetX MNXR105225.
- 5-Phospho-alpha-D-ribose 1-diphosphate + Xanthine -> Diphosphate + Xanthosine 5'-phosphate in the cytosol. Xanthine phosphoribosyltransferase (EC 2.4.2.22, 2.4.2.8), encoded by CCNA_02297. Rhea 10800, 10801; KEGG R02142; MetaNetX MNXR105243.
- Hypoxanthine + 5-Phospho-alpha-D-ribose 1-diphosphate -> IMP + Diphosphate in the cytosol. Hypoxanthine phosphoribosyltransferase (Hypoxanthine) (EC 2.4.2.8), encoded by CCNA_02297. Rhea 17973, 17974; KEGG R01132; MetaNetX MNXR100752.
- H2O + IMP -> Inosine + Phosphate in the cytosol. 5'-nucleotidase (IMP) (EC 3.1.3.5, 3.1.3.99), encoded by CCNA_03429. Rhea 27718, 27719; KEGG R01126; MetaNetX MNXR102030.
- H2O + Inosine -> Hypoxanthine + D-Ribose in the cytosol. Inosine hydrolase (EC 3.2.2.1, 3.2.2.2, 3.2.2.8), encoded by CCNA_02005 or CCNA_02698. Rhea 16657, 16658; KEGG R01770; MetaNetX MNXR100844.
- Adenine + 5-Phospho-alpha-D-ribose 1-diphosphate -> AMP + Diphosphate in the cytosol. Adenine phosphoribosyltransferase (EC 2.4.2.7, 2.4.2.8), encoded by CCNA_02297. Rhea 16609, 16610; KEGG R00190; MetaNetX MNXR95482.
- ATP + H2O + H+ -> ITP + Ammonium in the cytosol. ATP amine hydrolysis (spontaneous) (EC 3.5.4.17, 3.5.4.18), spontaneous (no gene). Rhea 13037, 13038; KEGG R00088; MetaNetX MNXR96130.
- AMP + ITP <-> ADP + IDP in the cytosol. Adentylate kinase (ITP), encoded by CCNA_01327. Rhea 29867, 29868; MetaNetX MNXR95453.
- H2O + ITP -> H+ + IMP + Diphosphate in the cytosol. Nucleoside triphosphate pyrophosphorylase (itp) (EC 3.6.1.-, 3.6.1.8, 3.6.1.9), encoded by CCNA_00145. Rhea 29399, 29400; KEGG R00720; MetaNetX MNXR102056.
- Cytosine + H2O + H+ -> Ammonium + Uracil in the cytosol. Cytosine deaminase (EC 3.5.4.1), encoded by CCNA_00231. Rhea 20605, 20606; KEGG R00974; MetaNetX MNXR96927.
- H+ + NADH + O2 + Uracil -> NAD+ + Ureidoacrylate peracid in the cytosol. Pyrimidine oxygenase, encoded by CCNA_02888. MetaNetX MNXR103383.
- H2O + Ureidoacrylate peracid -> Carbamate + H+ + Peroxyaminoacrylate in the cytosol. Peroxyureidoacrylate hydrolase (EC 3.5.1.110), encoded by CCNA_02885. Rhea 31591, 31592; KEGG R09947; MetaNetX MNXR105143.
- Carbamate + 2 H+ -> CO2 + Ammonium in the cytosol. Carbamate deaminase (EC 3.5.1.110, 4.2.1.104), spontaneous (no gene). Rhea 15649, 15650; KEGG R07316; MetaNetX MNXR96481.
- NADH + Peroxyaminoacrylate -> 3-Aminoacrylate + H2O + NAD+ in the cytosol. Peroxyaminoacrylate reductase, encoded by CCNA_02886. MetaNetX MNXR103056.
- 3-Aminoacrylate + H2O + H+ -> Malonate semialdehyde + Ammonium in the cytosol. 3-aminoacrylate hydrolase (EC 3.5.1.-), encoded by CCNA_00388 or CCNA_02887. Rhea 34947, 34948; KEGG R09983; MetaNetX MNXR94854.
- 5-Phospho-alpha-D-ribose 1-diphosphate + Uracil -> Diphosphate + UMP in the cytosol. Uracil phosphoribosyltransferase (EC 2.4.2.9), encoded by CCNA_02351. Rhea 13017, 13018; KEGG R00966; MetaNetX MNXR105142.
- ATP + UMP <-> ADP + UDP in the cytosol. UMP kinase (EC 2.7.4.14, 2.7.4.22, 2.7.4.4), encoded by CCNA_01998 or CCNA_03703. Rhea 24400, 24401; KEGG R00158; MetaNetX MNXR105118.
- Cytidine + H2O + H+ -> Ammonium + Uridine in the cytosol. Cytidine deaminase (EC 3.5.4.5), encoded by CCNA_03107. Rhea 16069, 16070; KEGG R01878; MetaNetX MNXR97039.
- ATP + CMP <-> ADP + CDP in the cytosol. Cytidylate kinase (CMP) (EC 2.7.4.14, 2.7.4.25), encoded by CCNA_03703. Rhea 11600, 11601; KEGG R00512; MetaNetX MNXR97047.
- ATP + CDP <-> ADP + CTP in the cytosol. Nucleoside-diphosphate kinase (ATP:CDP) (EC 2.7.4.6), encoded by CCNA_01770. Rhea 25237, 25238; KEGG R00570; MetaNetX MNXR101936.
- CTP + H2O -> CDP + H+ + Phosphate in the cytosol. Nucleoside-triphosphatase (CTP) (EC 3.6.1.15, 3.6.1.5), encoded by CCNA_00151. Rhea 29387, 29388; KEGG R00569; MetaNetX MNXR102045.
- CDP + Reduced thioredoxin -> DCDP + H2O + Oxidized thioredoxin in the cytosol. Ribonucleoside-diphosphate reductase (CDP) (EC 1.17.4.1), encoded by CCNA_00261 or CCNA_03653 or (CCNA_00261 and CCNA_03607) or (CCNA_00109 and CCNA_00261 and CCNA_03607) or (CCNA_00261 and CCNA_03607 and CCNA_03653). KEGG R02024; MetaNetX MNXR104064.
- ATP + DCMP <-> ADP + DCDP in the cytosol. Cytidylate kinase (dCMP) (EC 2.7.4.13, 2.7.4.14, 2.7.4.25), encoded by CCNA_03703. Rhea 25094, 25095; KEGG R01665; MetaNetX MNXR97053.
- ATP + DCDP <-> ADP + DCTP in the cytosol. Nucleoside-diphosphate kinase (ATP:dCDP) (EC 2.7.4.6), encoded by CCNA_01770. Rhea 27678, 27679; KEGG R02326; MetaNetX MNXR101939.
- DCTP + H2O -> DCMP + H+ + Diphosphate in the cytosol. Nucleoside triphosphate pyrophosphorylase (dctp) (EC 3.6.1.12, 3.6.1.65, 3.6.1.9), encoded by CCNA_00876 or CCNA_01821. Rhea 22636, 22637; KEGG R01668; MetaNetX MNXR97203.
- CDP + Glutaredoxin (reduced) -> DCDP + Glutaredoxin (oxidized) + H2O in the cytosol. Ribonucleoside-diphosphate reductase (CDP) (glutaredoxin), encoded by CCNA_00261 or CCNA_00872 or CCNA_02591. MetaNetX MNXR104065.
- CTP + H2O -> CMP + H+ + Diphosphate in the cytosol. Nucleoside triphosphate pyrophosphorylase (ctp) (EC 3.6.1.65, 3.6.1.8, 3.6.1.9), encoded by CCNA_00876 or CCNA_01821. Rhea 27762, 27763; KEGG R00515; MetaNetX MNXR102053.
- Deoxyadenosine + H2O + H+ -> Deoxyinosine + Ammonium in the cytosol. Deoxyadenosine deaminase (EC 3.5.4.4), encoded by CCNA_03284. Rhea 28190, 28191; KEGG R02556; MetaNetX MNXR97076.
- Deoxycytidine + H2O + H+ -> Deoxyuridine + Ammonium in the cytosol. Deoxycytidine deaminase (EC 3.5.4.5), encoded by CCNA_03107. Rhea 13433, 13434; KEGG R02485; MetaNetX MNXR97207.
- 2 GTP -> Cyclic diguanosine monophosphate + 2 Diphosphate in the cytosol. Diguanylate cyclase, encoded by CCNA_00296 or CCNA_00760 or CCNA_02546 or CCNA_03130 or CCNA_03191 or CCNA_03394. MetaNetX MNXR97353.
- GTP + H2O + H+ -> Ammonium + XTP in the cytosol. GTP amine hydrolysis (spontaneous), spontaneous (no gene). MetaNetX MNXR100459.
- H2O + XTP -> H+ + Diphosphate + Xanthosine 5'-phosphate in the cytosol. Nucleoside triphosphate pyrophosphorylase (xtp) (EC 3.6.1.-, 3.6.1.66), encoded by CCNA_00145. Rhea 28610, 28611; KEGG R02720; MetaNetX MNXR102051.
- GTP -> 3',5'-Cyclic GMP + Diphosphate in the cytosol. Guanylate cyclase (EC 4.6.1.1, 4.6.1.2), encoded by CCNA_00089 or CCNA_00747 or CCNA_01926 or CCNA_03394. Rhea 13665, 13666; KEGG R00434; MetaNetX MNXR100463.
- 3',5'-Cyclic GMP + H2O -> GMP + H+ in the cytosol. 3',5'-cyclic-nucleotide phosphodiesterase (EC 3.1.4.17, 3.1.4.35), encoded by CCNA_00089 or CCNA_00777 or CCNA_01140 or CCNA_03459. Rhea 16957, 16958; KEGG R01234; MetaNetX MNXR100078.
- ATP + GMP <-> ADP + GDP in the cytosol. Guanylate kinase (GMP:ATP) (EC 2.7.4.8), encoded by CCNA_01753. Rhea 20780, 20781; KEGG R00332; MetaNetX MNXR100144.
- GMP + H2O -> Guanosine + Phosphate in the cytosol. 5'-nucleotidase (GMP) (EC 3.1.3.5), encoded by CCNA_03429. Rhea 27714, 27715; KEGG R01227; MetaNetX MNXR100381.
- Guanine + H2O + H+ -> Ammonium + Xanthine in the cytosol. Guanine deaminase (EC 3.5.4.3), encoded by CCNA_02699. Rhea 14665, 14666; KEGG R01676; MetaNetX MNXR100464.
- Guanine + 5-Phospho-alpha-D-ribose 1-diphosphate -> GMP + Diphosphate in the cytosol. Guanine phosphoribosyltransferase (EC 2.4.2.22, 2.4.2.7, 2.4.2.8), encoded by CCNA_02297. Rhea 25424, 25425; KEGG R01229; MetaNetX MNXR100409.
- 5-Phosphoguanylyl(3->5)guanosine + H2O -> 2 GMP + H+ in the cytosol. Linear diguanylate phosphodiesterase, encoded by CCNA_00940. MetaNetX MNXR101036.
- ATP + GDP <-> ADP + GTP in the cytosol. Nucleoside-diphosphate kinase (ATP:GDP) (EC 2.7.4.6), encoded by CCNA_01770. Rhea 27686, 27687; KEGG R00330; MetaNetX MNXR96119.
- ATP + UDP <-> ADP + UTP in the cytosol. Nucleoside-diphosphate kinase (ATP:UDP) (EC 2.7.4.6), encoded by CCNA_01770. Rhea 25098, 25099; KEGG R00156; MetaNetX MNXR101935.
- H2O + UTP -> H+ + Diphosphate + UMP in the cytosol. Nucleoside triphosphate pyrophosphorylase (utp) (EC 3.6.1.8, 3.6.1.9), encoded by CCNA_01821 or CCNA_02427. Rhea 29395, 29396; KEGG R00662; MetaNetX MNXR102055.
- ATP + H+ + Nicotinate D-ribonucleotide <-> Deamino-NAD+ + Diphosphate in the cytosol. Nicotinate-nucleotide adenylyltransferase (EC 2.7.7.1, 2.7.7.18), encoded by CCNA_03544. Rhea 22860, 22861; KEGG R03005; MetaNetX MNXR101978.
- AMP + H2O -> Adenosine + Phosphate in the cytosol. 5'-nucleotidase (AMP) (EC 3.1.3.5), encoded by CCNA_03429. Rhea 29375, 29376; KEGG R00183; MetaNetX MNXR102037.
- Adenosine + H2O + H+ -> Inosine + Ammonium in the cytosol. Adenosine deaminase (EC 3.5.4.4), encoded by CCNA_00231 or CCNA_03284. Rhea 24408, 24409; KEGG R01560; MetaNetX MNXR95432.
- Adenosine + ATP -> ADP + AMP + H+ in the cytosol. Adenosine kinase (EC 2.7.1.20, 2.7.1.74), encoded by CCNA_01327 or CCNA_03849. Rhea 20824, 20825; KEGG R00185; MetaNetX MNXR95456.
- GTP + H2O -> GDP + H+ + Phosphate in the cytosol. Nucleoside-triphosphatase (GTP) (EC 3.6.1.15, 3.6.1.5, 3.6.5.1, 3.6.5.2, 3.6.5.3, 3.6.5.4, 3.6.5.5, 3.6.5.6), encoded by CCNA_00323 or CCNA_01820 or CCNA_02568 or CCNA_03304 or (CCNA_01123 and CCNA_03303 and CCNA_03304). Rhea 19669, 19670; KEGG R00335; MetaNetX MNXR102043.
- GTP + H2O -> GDP + H+ + Phosphate in the periplasm. Nucleoside-triphosphatase (GTP) (periplasm) (EC 3.6.1.15, 3.6.1.5, 3.6.5.1, 3.6.5.2, 3.6.5.3, 3.6.5.4, 3.6.5.5, 3.6.5.6), encoded by CCNA_00576. Rhea 19669, 19670; KEGG R00335; MetaNetX MNXR102043.
- GTP + H2O -> GMP + H+ + Diphosphate in the cytosol. Nucleoside triphosphate pyrophosphorylase (gtp) (EC 3.6.1.-, 3.6.1.8, 3.6.1.9), encoded by CCNA_00876 or CCNA_01184 or CCNA_01821. Rhea 29391, 29392; KEGG R00426; MetaNetX MNXR102052.
- ATP + H2O -> AMP + H+ + Diphosphate in the cytosol. Nucleoside triphosphate pyrophosphorylase (atp) (EC 3.6.1.8, 3.6.1.9), encoded by CCNA_01821. Rhea 14245, 14246; KEGG R00087; MetaNetX MNXR102054.
- H+ + Phosphoenolpyruvate + UDP -> Pyruvate + UTP in the cytosol. Pyruvate kinase(2) (EC 2.7.1.40), no gene assigned. KEGG R00659; MetaNetX MNXR103372.
- ADP + Reduced thioredoxin -> DADP + H2O + Oxidized thioredoxin in the cytosol. Ribonucleoside-diphosphate reductase (ADP) (EC 1.17.4.1), encoded by CCNA_00261 or CCNA_03653 or (CCNA_00261 and CCNA_03607) or (CCNA_00109 and CCNA_00261 and CCNA_03607) or (CCNA_00261 and CCNA_03607 and CCNA_03653). KEGG R02017; MetaNetX MNXR104060.
- ATP + DAMP <-> ADP + DADP in the cytosol. Deoxyadenylate kinase (EC 2.7.4.11, 2.7.4.13, 2.7.4.3), encoded by CCNA_01327. Rhea 23100, 23101; KEGG R01547; MetaNetX MNXR96117.
- ATP + DADP <-> ADP + DATP in the cytosol. Nucleoside-diphosphate kinase (ATP:dADP) (EC 2.7.4.6), encoded by CCNA_01770. Rhea 27674, 27675; KEGG R01137; MetaNetX MNXR101940.
- DATP + H2O + H+ -> DITP(4-) + Ammonium in the cytosol. DATP amine hydrolysis (spontaneous), spontaneous (no gene). MetaNetX MNXR97174.
- DITP(4-) + H2O -> DIDP; 2'-deoxyinosine-5'-diphosphate(3-) + H+ + Phosphate in the cytosol. Nucleoside-triphosphatase (dITP), no gene assigned. Rhea 30859, 30860; MetaNetX MNXR102040.
- DITP(4-) + H2O -> DIMP C10H12N4O7P + H+ + Diphosphate in the cytosol. Nucleoside triphosphate pyrophosphorylase (ditp) (EC 3.6.1.-, 3.6.1.66), encoded by CCNA_00145. Rhea 28342, 28343; KEGG R03531; MetaNetX MNXR102050.
- DIMP C10H12N4O7P + H2O -> Deoxyinosine + Phosphate in the cytosol. 5'-nucleotidase (dIMP), encoded by CCNA_03429. Rhea 29383, 29384; MetaNetX MNXR102031.
- DATP + H2O -> DAMP + H+ + Diphosphate in the cytosol. Nucleoside triphosphate pyrophosphorylase (datp) (EC 3.6.1.19, 3.6.1.9), encoded by CCNA_01821. Rhea 28334, 28335; MetaNetX MNXR97173.
- ADP + Glutaredoxin (reduced) -> DADP + Glutaredoxin (oxidized) + H2O in the cytosol. Ribonucleoside-diphosphate reductase (ADP) (glutaredoxin), encoded by CCNA_00261 or CCNA_00872 or CCNA_02591. MetaNetX MNXR104061.
- GDP + Reduced thioredoxin -> DGDP + H2O + Oxidized thioredoxin in the cytosol. Ribonucleoside-diphosphate reductase (GDP) (EC 1.17.4.1), encoded by CCNA_00261 or CCNA_03653 or (CCNA_00261 and CCNA_03607) or (CCNA_00109 and CCNA_00261 and CCNA_03607) or (CCNA_00261 and CCNA_03607 and CCNA_03653). KEGG R02019; MetaNetX MNXR104062.
- ATP + DGMP <-> ADP + DGDP in the cytosol. Deoxyguanylate kinase (dGMP:ATP) (EC 2.7.4.12, 2.7.4.13, 2.7.4.8), encoded by CCNA_01753. Rhea 12697, 12698; KEGG R02090; MetaNetX MNXR97320.
- ATP + DGDP <-> ADP + DGTP in the cytosol. Nucleoside-diphosphate kinase (ATP:dGDP) (EC 2.7.4.6), encoded by CCNA_01770. Rhea 27690, 27691; KEGG R01857; MetaNetX MNXR96118.
- DGTP + H2O -> DGMP + H+ + Diphosphate in the cytosol. Nucleoside triphosphate pyrophosphorylase (dgtp) (EC 3.6.1.-, 3.6.1.19, 3.6.1.9), encoded by CCNA_00876 or CCNA_01184 or CCNA_01821. Rhea 28362, 28363; KEGG R01855; MetaNetX MNXR102049.
- DGMP + H2O -> Deoxyguanosine + Phosphate in the cytosol. 5'-nucleotidase (dGMP) (EC 3.1.3.5, 3.1.3.89), encoded by CCNA_03429. Rhea 29379, 29380; KEGG R01968; MetaNetX MNXR102038.
- DGTP + H2O -> Deoxyguanosine + Inorganic triphosphate in the cytosol. Nucleoside triphosphate tripolyhydrolase (EC 3.1.5.1), encoded by CCNA_02087. Rhea 15193, 15194; KEGG R01856; MetaNetX MNXR102057.
- GDP + Glutaredoxin (reduced) -> DGDP + Glutaredoxin (oxidized) + H2O in the cytosol. Ribonucleoside-diphosphate reductase (GDP) (glutaredoxin), encoded by CCNA_00261 or CCNA_00872 or CCNA_02591. MetaNetX MNXR104063.
- Reduced thioredoxin + UDP -> DUDP + H2O + Oxidized thioredoxin in the cytosol. Ribonucleoside-diphosphate reductase (UDP) (EC 1.17.4.1), encoded by CCNA_00261 or CCNA_03653 or (CCNA_00261 and CCNA_03607) or (CCNA_00109 and CCNA_00261 and CCNA_03607) or (CCNA_00261 and CCNA_03607 and CCNA_03653). KEGG R02018; MetaNetX MNXR104066.
- ATP + DUDP <-> ADP + DUTP in the cytosol. Nucleoside-diphosphate kinase (ATP:dUDP) (EC 2.7.4.6), encoded by CCNA_01770. Rhea 28582, 28583; KEGG R02331; MetaNetX MNXR101938.
- DUTP + H2O -> DUMP + H+ + Diphosphate in the cytosol. DUTP diphosphatase (EC 3.6.1.-, 3.6.1.23, 3.6.1.9), encoded by CCNA_03828. Rhea 10248, 10249; KEGG R02100; MetaNetX MNXR97822.
- DUMP + 5,10-Methylenetetrahydrofolate -> 7,8-Dihydrofolate + DTMP in the cytosol. Thymidylate synthase (EC 2.1.1.45), encoded by CCNA_02208. Rhea 12104, 12105; KEGG R02101; MetaNetX MNXR104889.
- ATP + DTMP <-> ADP + DTDP in the cytosol. DTMP kinase (EC 2.7.4.12, 2.7.4.13, 2.7.4.9), encoded by CCNA_01900. Rhea 13517, 13518; KEGG R02094; MetaNetX MNXR97804.
- ATP + DTDP <-> ADP + DTTP in the cytosol. Nucleoside-diphosphate kinase (ATP:dTDP) (EC 2.7.4.6), encoded by CCNA_01770. Rhea 27682, 27683; KEGG R02093; MetaNetX MNXR101937.
- DTTP + H2O -> DTMP + H+ + Diphosphate in the cytosol. Nucleoside triphosphate pyrophosphorylase (dttp) (EC 3.6.1.19, 3.6.1.9), encoded by CCNA_01821 or CCNA_02427. Rhea 28534, 28535; KEGG R11323; MetaNetX MNXR97809.
- Glutaredoxin (reduced) + UDP -> DUDP + Glutaredoxin (oxidized) + H2O in the cytosol. Ribonucleoside-diphosphate reductase (UDP) (glutaredoxin), encoded by CCNA_00261 or CCNA_00872 or CCNA_02591. MetaNetX MNXR104067.
- H2O + Xanthosine -> D-Ribose + Xanthine in the cytosol. Xanthosine hydrolase (EC 3.2.2.1), encoded by CCNA_02005 or CCNA_02698. Rhea 27994, 27995; KEGG R02143; MetaNetX MNXR105245.

Genes: CCNA_00388, CCNA_02887, CCNA_00231, CCNA_03284, CCNA_00302, CCNA_01327, CCNA_01134, CCNA_03849, CCNA_01623, CCNA_02735, CCNA_03493, CCNA_02297, CCNA_00265, CCNA_03107, CCNA_03703, CCNA_01753, CCNA_00296, CCNA_00760, CCNA_02546, CCNA_03130, CCNA_03191, CCNA_03394, CCNA_01900, CCNA_03828, CCNA_00089, CCNA_00747, CCNA_01926, CCNA_02699, CCNA_02353, CCNA_02702, CCNA_03692, CCNA_02701, CCNA_02005, CCNA_02698, CCNA_00940, CCNA_01770, CCNA_03544, CCNA_03429, CCNA_00323, CCNA_01820, CCNA_02568, CCNA_03304, CCNA_01123, CCNA_03303, CCNA_00576, CCNA_00151, CCNA_00876, CCNA_01184, CCNA_01821, CCNA_00145, CCNA_02427, CCNA_02087, CCNA_03459, CCNA_00777, CCNA_01140, CCNA_02886, CCNA_02888, CCNA_00261, CCNA_03653, CCNA_03607, CCNA_00109, CCNA_00872, CCNA_02591, CCNA_02208, CCNA_01998, CCNA_02351, CCNA_02885